# Cardiolipin Biosynthesis CL(16:0/22:5(4Z,7Z,10Z,13Z,16Z)/18:0/18:0) (SMP0092824, PW093845)

Organism: Rattus norvegicus
Category: Metabolic

## Description
Cardiolipin (CL) is an important component of the inner mitochondrial membrane where it constitutes about 20% of the total lipid composition. It is essential for the optimal function of numerous enzymes that are involved in mitochondrial energy metabolism (Wikipedia). Cardiolipin biosynthesis occurs mainly in the mitochondria, but there also exists an alternative synthesis route for CDP-diacylglycerol that takes place in the endoplasmic reticulum. This second route may supplement this pathway. All membrane-localized enzymes are coloured dark green in the image. First, dihydroxyacetone phosphate (or glycerone phosphate) from glycolysis is used by the cytosolic enzyme glycerol-3-phosphate dehydrogenase [NAD(+)] to synthesize sn-glycerol 3-phosphate. Second, the mitochondrial outer membrane enzyme glycerol-3-phosphate acyltransferase esterifies an acyl-group to the sn-1 position of sn-glycerol 3-phosphate to form 1-acyl-sn-glycerol 3-phosphate (lysophosphatidic acid or LPA). Third, the enzyme 1-acyl-sn-glycerol-3-phosphate acyltransferase converts LPA into phosphatidic acid (PA or 1,2-diacyl-sn-glycerol 3-phosphate) by esterifying an acyl-group to the sn-2 position of the glycerol backbone. PA is then transferred to the inner mitochondrial membrane to continue cardiolipin synthesis. Fourth, magnesium-dependent phosphatidate cytidylyltransferase catalyzes the conversion of PA into CDP-diacylglycerol. Fifth, CDP-diacylglycerol--glycerol-3-phosphate 3-phosphatidyltransferase synthesizes phosphatidylglycerophosphate (PGP). Sixth, phosphatidylglycerophosphatase and protein-tyrosine phosphatase dephosphorylates PGP to form phosphatidylglycerol (PG). Last, cardiolipin synthase catalyzes the synthesis of cardiolipin by transferring a phosphatidyl group from a second CDP-diacylglycerol to PG. It requires a divalent metal cation cofactor.

## Steps
1. NADH + Dihydroxyacetone phosphate + Hydrogen Ion => NAD + Glycerol 3-phosphate; enzyme: Glycerol-3-phosphate dehydrogenase [NAD(+)], cytoplasmic (Gpd1l)
2. Palmityl-CoA + Glycerol 3-phosphate => Coenzyme A + LPA(16:0/0:0); enzyme: Glycerol-3-phosphate acyltransferase 2, mitochondrial (Gpat2)
3. Osbondoyl-CoA + LPA(16:0/0:0) => Coenzyme A + PA(16:0/22:5(4Z,7Z,10Z,13Z,16Z)); enzyme: 1-acylglycerol-3-phosphate O-acyltransferase 1
4. Transport: PA(16:0/22:5(4Z,7Z,10Z,13Z,16Z)) [Mitochondrial Outer Membrane] => PA(16:0/22:5(4Z,7Z,10Z,13Z,16Z)) [Mitochondrial Inner Membrane]
5. PA(16:0/22:5(4Z,7Z,10Z,13Z,16Z)) + Cytidine triphosphate => CDP-DG(16:0/22:5(4Z,7Z,10Z,13Z,16Z)) + Pyrophosphate; enzyme: Phosphatidate cytidylyltransferase (Cds2); EC 2.7.7.41
6. CDP-DG(16:0/22:5(4Z,7Z,10Z,13Z,16Z)) + Glycerol 3-phosphate => Cytidine monophosphate + PGP(16:0/22:5(4Z,7Z,10Z,13Z,16Z)); enzyme: CDP-diacylglycerol--glycerol-3-phosphate 3-phosphatidyltransferase (Pgs1); EC 2.7.8.5
7. Water + PGP(16:0/22:5(4Z,7Z,10Z,13Z,16Z)) => PG(16:0/22:5(4Z,7Z,10Z,13Z,16Z)) + Phosphate; enzyme: Phosphatidylglycerophosphatase and protein-tyrosine phosphatase 1 (Ptpmt1)
8. PG(16:0/22:5(4Z,7Z,10Z,13Z,16Z)) + CDP-DG(18:0/18:0) => Cytidine monophosphate + CL(16:0/22:5(4Z,7Z,10Z,13Z,16Z)/18:0/18:0); enzyme: Cardiolipin synthase (CMP-forming) (Crls1)

## Linked pathways
Glycolysis via Dihydroxyacetone phosphate

## Proteins
Phosphatidate cytidylyltransferase (Cds2, G3V8W2); Phosphatidylglycerophosphatase and protein-tyrosine phosphatase 1 (Ptpmt1, G3V7B6); CDP-diacylglycerol--glycerol-3-phosphate 3-phosphatidyltransferase (Pgs1, D4A5W8); Cardiolipin synthase (CMP-forming) (Crls1, Q5U2V5); Glycerol-3-phosphate dehydrogenase [NAD(+)] (Gpd1l, D3ZAP9); Glycerol-3-phosphate acyltransferase 2, mitochondrial (Gpat2, D3ZI76); 1-acylglycerol-3-phosphate O-acyltransferase 1

## Metabolites
CDP-DG(16:0/22:5(4Z,7Z,10Z,13Z,16Z)); CDP-DG(18:0/18:0); CL(16:0/22:5(4Z,7Z,10Z,13Z,16Z)/18:0/18:0); Coenzyme A; Cytidine monophosphate; Cytidine triphosphate; Dihydroxyacetone phosphate; Glycerol 3-phosphate; Hydrogen Ion; LPA(16:0/0:0); NAD; NADH; Osbondoyl-CoA; PA(16:0/22:5(4Z,7Z,10Z,13Z,16Z)); PG(16:0/22:5(4Z,7Z,10Z,13Z,16Z)); PGP(16:0/22:5(4Z,7Z,10Z,13Z,16Z)); Palmityl-CoA; Phosphate; Pyrophosphate; Water